# Fatty acid metabolism - Nitrosomonas sp. Is79A3
KEGG pathway nii01212
Organism: Nitrosomonas sp. Is79A3 (Prokaryotes > Bacteria > Betaproteobacteria > Nitrosomonas)
Genes are placed on KEGG's reference pathway by orthology. The organism may not use every step.
Only part of this genome's gene assignments is listed here.
Class: Pathway map

Fatty acid biosynthesis, elongation (module M00083, complete in this genome)
(1) Acetyl-[acyl-carrier protein] + Malonyl-[acyl-carrier protein] => Acetoacetyl-[acp]. Acetyl-[acyl-carrier protein] + Malonyl-[acyl-carrier protein] <=> Acetoacetyl-[acp] + CO2 + Acyl-carrier protein (R04355, EC 2.3.1.179). Catalysed by 3-oxoacyl-[acyl-carrier-protein] synthase II: Nit79A3_3144.
(2) Acetoacetyl-[acp] => (3R)-3-Hydroxybutanoyl-[acyl-carrier protein]. (3R)-3-Hydroxybutanoyl-[acyl-carrier protein] + NADP+ <=> Acetoacetyl-[acp] + NADPH + H+ (R04533, EC 1.1.1.100). Catalysed by 3-oxoacyl-[acyl-carrier protein] reductase: Nit79A3_1659, Nit79A3_3142.
(3) (3R)-3-Hydroxybutanoyl-[acyl-carrier protein] => But-2-enoyl-[acyl-carrier protein]. (3R)-3-Hydroxybutanoyl-[acyl-carrier protein] <=> But-2-enoyl-[acyl-carrier protein] + H2O (R04428, EC 4.2.1.59). Catalysed by 3-hydroxyacyl-[acyl-carrier-protein] dehydratase: Nit79A3_3479.
(4) But-2-enoyl-[acyl-carrier protein] => Butyryl-[acp]. Butyryl-[acp] + NAD+ <=> But-2-enoyl-[acyl-carrier protein] + NADH + H+ (R04429, EC 1.3.1.9). Catalysed by enoyl-[acyl-carrier protein] reductase I: Nit79A3_0651. Alternatively: Butyryl-[acp] + NADP+ <=> But-2-enoyl-[acyl-carrier protein] + NADPH + H+ (R04430, EC 1.3.1.10). Catalysed by enoyl-[acyl-carrier protein] reductase I: Nit79A3_0651.
(5) Butyryl-[acp] + Malonyl-[acyl-carrier protein] => 3-Oxohexanoyl-[acp]. Butyryl-[acp] + Malonyl-[acyl-carrier protein] <=> 3-Oxohexanoyl-[acp] + CO2 + Acyl-carrier protein (R04952, EC 2.3.1.179). Catalysed by 3-oxoacyl-[acyl-carrier-protein] synthase II: Nit79A3_3144.
(6) 3-Oxohexanoyl-[acp] => (3R)-3-Hydroxyhexanoyl-[acyl-carrier protein]. (3R)-3-Hydroxyhexanoyl-[acyl-carrier protein] + NADP+ <=> 3-Oxohexanoyl-[acp] + NADPH + H+ (R04953, EC 1.1.1.100). Catalysed by 3-oxoacyl-[acyl-carrier protein] reductase: Nit79A3_1659, Nit79A3_3142.
(7) (3R)-3-Hydroxyhexanoyl-[acyl-carrier protein] => trans-Hex-2-enoyl-[acp]. (3R)-3-Hydroxyhexanoyl-[acyl-carrier protein] <=> trans-Hex-2-enoyl-[acp] + H2O (R04954, EC 4.2.1.59). Catalysed by 3-hydroxyacyl-[acyl-carrier-protein] dehydratase: Nit79A3_3479.
(8) trans-Hex-2-enoyl-[acp] => Hexanoyl-[acp]. Hexanoyl-[acp] + NAD+ <=> trans-Hex-2-enoyl-[acp] + NADH + H+ (R04955, EC 1.3.1.9). Catalysed by enoyl-[acyl-carrier protein] reductase I: Nit79A3_0651. Alternatively: Hexanoyl-[acp] + NADP+ <=> trans-Hex-2-enoyl-[acp] + NADPH + H+ (R04956, EC 1.3.1.10). Catalysed by enoyl-[acyl-carrier protein] reductase I: Nit79A3_0651.
(9) Hexanoyl-[acp] + Malonyl-[acyl-carrier protein] => 3-Oxooctanoyl-[acp]. Hexanoyl-[acp] + Malonyl-[acyl-carrier protein] <=> 3-Oxooctanoyl-[acp] + CO2 + Acyl-carrier protein (R04957, EC 2.3.1.179). Catalysed by 3-oxoacyl-[acyl-carrier-protein] synthase II: Nit79A3_3144.
(10) 3-Oxooctanoyl-[acp] => (3R)-3-Hydroxyoctanoyl-[acyl-carrier protein]. (3R)-3-Hydroxyoctanoyl-[acyl-carrier protein] + NADP+ <=> 3-Oxooctanoyl-[acp] + NADPH + H+ (R04536, EC 1.1.1.100). Catalysed by 3-oxoacyl-[acyl-carrier protein] reductase: Nit79A3_1659, Nit79A3_3142.
(11) (3R)-3-Hydroxyoctanoyl-[acyl-carrier protein] => trans-Oct-2-enoyl-[acp]. (3R)-3-Hydroxyoctanoyl-[acyl-carrier protein] <=> trans-Oct-2-enoyl-[acp] + H2O (R04537, EC 4.2.1.59). Catalysed by 3-hydroxyacyl-[acyl-carrier-protein] dehydratase: Nit79A3_3479.
(12) trans-Oct-2-enoyl-[acp] => Octanoyl-[acp]. Octanoyl-[acp] + NAD+ <=> trans-Oct-2-enoyl-[acp] + NADH + H+ (R04958, EC 1.3.1.9). Catalysed by enoyl-[acyl-carrier protein] reductase I: Nit79A3_0651. Alternatively: Octanoyl-[acp] + NADP+ <=> trans-Oct-2-enoyl-[acp] + NADPH + H+ (R04959, EC 1.3.1.10). Catalysed by enoyl-[acyl-carrier protein] reductase I: Nit79A3_0651.
(13) Octanoyl-[acp] + Malonyl-[acyl-carrier protein] => 3-Oxodecanoyl-[acp]. Octanoyl-[acp] + Malonyl-[acyl-carrier protein] <=> 3-Oxodecanoyl-[acp] + CO2 + Acyl-carrier protein (R04960, EC 2.3.1.179). Catalysed by 3-oxoacyl-[acyl-carrier-protein] synthase II: Nit79A3_3144.
(14) 3-Oxodecanoyl-[acp] => (3R)-3-Hydroxydecanoyl-[acyl-carrier protein]. (3R)-3-Hydroxydecanoyl-[acyl-carrier protein] + NADP+ <=> 3-Oxodecanoyl-[acp] + NADPH (R04534, EC 1.1.1.100). Catalysed by 3-oxoacyl-[acyl-carrier protein] reductase: Nit79A3_1659, Nit79A3_3142.
(15) (3R)-3-Hydroxydecanoyl-[acyl-carrier protein] => trans-Dec-2-enoyl-[acp]. (3R)-3-Hydroxydecanoyl-[acyl-carrier protein] <=> trans-Dec-2-enoyl-[acp] + H2O (R04535, EC 4.2.1.59). Catalysed by 3-hydroxyacyl-[acyl-carrier-protein] dehydratase: Nit79A3_3479.
(16) trans-Dec-2-enoyl-[acp] => Decanoyl-[acp]. Decanoyl-[acp] + NAD+ <=> trans-Dec-2-enoyl-[acp] + NADH + H+ (R04961, EC 1.3.1.9). Catalysed by enoyl-[acyl-carrier protein] reductase I: Nit79A3_0651. Alternatively: Decanoyl-[acp] + NADP+ <=> trans-Dec-2-enoyl-[acp] + NADPH + H+ (R04962, EC 1.3.1.10). Catalysed by enoyl-[acyl-carrier protein] reductase I: Nit79A3_0651.
(17) Decanoyl-[acp] + Malonyl-[acyl-carrier protein] => 3-Oxododecanoyl-[acp]. Decanoyl-[acp] + Malonyl-[acyl-carrier protein] <=> 3-Oxododecanoyl-[acp] + CO2 + Acyl-carrier protein (R04963, EC 2.3.1.179). Catalysed by 3-oxoacyl-[acyl-carrier-protein] synthase II: Nit79A3_3144.
(18) 3-Oxododecanoyl-[acp] => (3R)-3-Hydroxydodecanoyl-[acyl-carrier protein]. (3R)-3-Hydroxydodecanoyl-[acyl-carrier protein] + NADP+ <=> 3-Oxododecanoyl-[acp] + NADPH + H+ (R04964, EC 1.1.1.100). Catalysed by 3-oxoacyl-[acyl-carrier protein] reductase: Nit79A3_1659, Nit79A3_3142.
(19) (3R)-3-Hydroxydodecanoyl-[acyl-carrier protein] => trans-Dodec-2-enoyl-[acp]. (3R)-3-Hydroxydodecanoyl-[acyl-carrier protein] <=> trans-Dodec-2-enoyl-[acp] + H2O (R04965, EC 4.2.1.59). Catalysed by 3-hydroxyacyl-[acyl-carrier-protein] dehydratase: Nit79A3_3479.
(20) trans-Dodec-2-enoyl-[acp] => Dodecanoyl-[acyl-carrier protein]. Dodecanoyl-[acyl-carrier protein] + NAD+ <=> trans-Dodec-2-enoyl-[acp] + NADH + H+ (R04724, EC 1.3.1.9). Catalysed by enoyl-[acyl-carrier protein] reductase I: Nit79A3_0651. Alternatively: Dodecanoyl-[acyl-carrier protein] + NADP+ <=> trans-Dodec-2-enoyl-[acp] + NADPH + H+ (R04725, EC 1.3.1.10). Catalysed by enoyl-[acyl-carrier protein] reductase I: Nit79A3_0651.
(21) Dodecanoyl-[acyl-carrier protein] + Malonyl-[acyl-carrier protein] => 3-Oxotetradecanoyl-[acp]. Dodecanoyl-[acyl-carrier protein] + Malonyl-[acyl-carrier protein] <=> 3-Oxotetradecanoyl-[acp] + CO2 + Acyl-carrier protein (R04726, EC 2.3.1.179). Catalysed by 3-oxoacyl-[acyl-carrier-protein] synthase II: Nit79A3_3144.
(22) 3-Oxotetradecanoyl-[acp] => (3R)-3-Hydroxytetradecanoyl-[acyl-carrier protein]. (3R)-3-Hydroxytetradecanoyl-[acyl-carrier protein] + NADP+ <=> 3-Oxotetradecanoyl-[acp] + NADPH + H+ (R04566, EC 1.1.1.100). Catalysed by 3-oxoacyl-[acyl-carrier protein] reductase: Nit79A3_1659, Nit79A3_3142.
(23) (3R)-3-Hydroxytetradecanoyl-[acyl-carrier protein] => trans-Tetradec-2-enoyl-[acp]. (3R)-3-Hydroxytetradecanoyl-[acyl-carrier protein] <=> trans-Tetradec-2-enoyl-[acp] + H2O (R04568, EC 4.2.1.59). Catalysed by 3-hydroxyacyl-[acyl-carrier-protein] dehydratase: Nit79A3_3479.
(24) trans-Tetradec-2-enoyl-[acp] => Tetradecanoyl-[acp]. Tetradecanoyl-[acp] + NAD+ <=> trans-Tetradec-2-enoyl-[acp] + NADH + H+ (R04966, EC 1.3.1.9). Catalysed by enoyl-[acyl-carrier protein] reductase I: Nit79A3_0651. Alternatively: Tetradecanoyl-[acp] + NADP+ <=> trans-Tetradec-2-enoyl-[acp] + NADPH + H+ (R04967, EC 1.3.1.10). Catalysed by enoyl-[acyl-carrier protein] reductase I: Nit79A3_0651.
(25) Tetradecanoyl-[acp] + Malonyl-[acyl-carrier protein] => 3-Oxohexadecanoyl-[acp]. Tetradecanoyl-[acp] + Malonyl-[acyl-carrier protein] <=> 3-Oxohexadecanoyl-[acp] + CO2 + Acyl-carrier protein (R04968, EC 2.3.1.179). Catalysed by 3-oxoacyl-[acyl-carrier-protein] synthase II: Nit79A3_3144.
(26) 3-Oxohexadecanoyl-[acp] => (3R)-3-Hydroxypalmitoyl-[acyl-carrier protein]. (3R)-3-Hydroxypalmitoyl-[acyl-carrier protein] + NADP+ <=> 3-Oxohexadecanoyl-[acp] + NADPH + H+ (R04543, EC 1.1.1.100). Catalysed by 3-oxoacyl-[acyl-carrier protein] reductase: Nit79A3_1659, Nit79A3_3142.
(27) (3R)-3-Hydroxypalmitoyl-[acyl-carrier protein] => trans-Hexadec-2-enoyl-[acp]. (3R)-3-Hydroxypalmitoyl-[acyl-carrier protein] <=> trans-Hexadec-2-enoyl-[acp] + H2O (R04544, EC 4.2.1.59). Catalysed by 3-hydroxyacyl-[acyl-carrier-protein] dehydratase: Nit79A3_3479.
(28) trans-Hexadec-2-enoyl-[acp] => Hexadecanoyl-[acp]. Hexadecanoyl-[acp] + NAD+ <=> trans-Hexadec-2-enoyl-[acp] + NADH + H+ (R04969, EC 1.3.1.9). Catalysed by enoyl-[acyl-carrier protein] reductase I: Nit79A3_0651. Alternatively: Hexadecanoyl-[acp] + NADP+ <=> trans-Hexadec-2-enoyl-[acp] + NADPH + H+ (R04970, EC 1.3.1.10). Catalysed by enoyl-[acyl-carrier protein] reductase I: Nit79A3_0651.

beta-Oxidation (module M00087, partly present)
(1) Palmitoyl-CoA => trans-Hexadec-2-enoyl-CoA. Palmitoyl-CoA + FAD <=> trans-Hexadec-2-enoyl-CoA + FADH2 (R01279, EC 1.3.8.7). Catalysed by acyl-CoA dehydrogenase: Nit79A3_1643.
(2) trans-Hexadec-2-enoyl-CoA <=> (S)-3-Hydroxyhexadecanoyl-CoA. Reaction R04738.
(3) (S)-3-Hydroxyhexadecanoyl-CoA <=> 3-Oxopalmitoyl-CoA. (S)-3-Hydroxyhexadecanoyl-CoA + NAD+ <=> 3-Oxopalmitoyl-CoA + NADH + H+ (R04737, EC 1.1.1.35). Catalysed by 3-hydroxyacyl-CoA dehydrogenase: Nit79A3_2981.
(4) 3-Oxopalmitoyl-CoA <=> Tetradecanoyl-CoA + Acetyl-CoA. Tetradecanoyl-CoA + Acetyl-CoA <=> CoA + 3-Oxopalmitoyl-CoA (R03991, EC 2.3.1.16). Catalysed by acetyl-CoA acyltransferase: Nit79A3_2980.
(5) Tetradecanoyl-CoA => trans-Tetradec-2-enoyl-CoA. Tetradecanoyl-CoA + FAD <=> trans-Tetradec-2-enoyl-CoA + FADH2 (R03990, EC 1.3.8.7). Catalysed by acyl-CoA dehydrogenase: Nit79A3_1643.
(6) trans-Tetradec-2-enoyl-CoA <=> (S)-3-Hydroxytetradecanoyl-CoA. Reaction R04740.
(7) (S)-3-Hydroxytetradecanoyl-CoA <=> 3-Oxotetradecanoyl-CoA. (S)-3-Hydroxytetradecanoyl-CoA + NAD+ <=> 3-Oxotetradecanoyl-CoA + NADH (R04739, EC 1.1.1.35). Catalysed by 3-hydroxyacyl-CoA dehydrogenase: Nit79A3_2981.
(8) 3-Oxotetradecanoyl-CoA <=> Lauroyl-CoA + Acetyl-CoA. Lauroyl-CoA + Acetyl-CoA <=> CoA + 3-Oxotetradecanoyl-CoA (R03858, EC 2.3.1.16). Catalysed by acetyl-CoA acyltransferase: Nit79A3_2980.
(9) Lauroyl-CoA => 2-trans-Dodecenoyl-CoA. Lauroyl-CoA + FAD <=> 2-trans-Dodecenoyl-CoA + FADH2 (R03857, EC 1.3.8.7). Catalysed by acyl-CoA dehydrogenase: Nit79A3_1643.
(10) 2-trans-Dodecenoyl-CoA <=> (S)-3-Hydroxydodecanoyl-CoA. Reaction R04170.
(11) (S)-3-Hydroxydodecanoyl-CoA <=> 3-Oxododecanoyl-CoA. (S)-3-Hydroxydodecanoyl-CoA + NAD+ <=> 3-Oxododecanoyl-CoA + NADH + H+ (R04741, EC 1.1.1.35). Catalysed by 3-hydroxyacyl-CoA dehydrogenase: Nit79A3_2981.
(12) 3-Oxododecanoyl-CoA <=> Decanoyl-CoA + Acetyl-CoA. Decanoyl-CoA + Acetyl-CoA <=> CoA + 3-Oxododecanoyl-CoA (R04742, EC 2.3.1.16). Catalysed by acetyl-CoA acyltransferase: Nit79A3_2980.
(13) Decanoyl-CoA => trans-Dec-2-enoyl-CoA. Decanoyl-CoA + FAD <=> trans-Dec-2-enoyl-CoA + FADH2 (R04754, EC 1.3.8.7). Catalysed by acyl-CoA dehydrogenase: Nit79A3_1643.
(14) trans-Dec-2-enoyl-CoA <=> (S)-Hydroxydecanoyl-CoA. Reaction R04744.
(15) (S)-Hydroxydecanoyl-CoA <=> 3-Oxodecanoyl-CoA. (S)-Hydroxydecanoyl-CoA + NAD+ <=> 3-Oxodecanoyl-CoA + NADH + H+ (R04743, EC 1.1.1.35). Catalysed by 3-hydroxyacyl-CoA dehydrogenase: Nit79A3_2981.
(16) 3-Oxodecanoyl-CoA <=> Octanoyl-CoA + Acetyl-CoA. Octanoyl-CoA + Acetyl-CoA <=> CoA + 3-Oxodecanoyl-CoA (R03778, EC 2.3.1.16). Catalysed by acetyl-CoA acyltransferase: Nit79A3_2980.
(17) Octanoyl-CoA => trans-Oct-2-enoyl-CoA. Octanoyl-CoA + FAD <=> trans-Oct-2-enoyl-CoA + FADH2 (R03777, EC 1.3.8.7). Catalysed by acyl-CoA dehydrogenase: Nit79A3_1643.
(18) trans-Oct-2-enoyl-CoA <=> (S)-3-Hydroxyoctanoyl-CoA. Reaction R04746.
(19) (S)-3-Hydroxyoctanoyl-CoA <=> 3-Oxooctanoyl-CoA. (S)-3-Hydroxyoctanoyl-CoA + NAD+ <=> 3-Oxooctanoyl-CoA + NADH + H+ (R04745, EC 1.1.1.35). Catalysed by 3-hydroxyacyl-CoA dehydrogenase: Nit79A3_2981.
(20) 3-Oxooctanoyl-CoA <=> Hexanoyl-CoA + Acetyl-CoA. Hexanoyl-CoA + Acetyl-CoA <=> CoA + 3-Oxooctanoyl-CoA (R04747, EC 2.3.1.16). Catalysed by acetyl-CoA acyltransferase: Nit79A3_2980.
(21) Hexanoyl-CoA => trans-Hex-2-enoyl-CoA. Hexanoyl-CoA + FAD <=> trans-Hex-2-enoyl-CoA + FADH2 (R04751, EC 1.3.8.7). Catalysed by acyl-CoA dehydrogenase: Nit79A3_1643.
(22) trans-Hex-2-enoyl-CoA <=> (S)-Hydroxyhexanoyl-CoA. Reaction R04749.
(23) (S)-Hydroxyhexanoyl-CoA <=> 3-Oxohexanoyl-CoA. (S)-Hydroxyhexanoyl-CoA + NAD+ <=> 3-Oxohexanoyl-CoA + NADH + H+ (R04748, EC 1.1.1.35). Catalysed by 3-hydroxyacyl-CoA dehydrogenase: Nit79A3_2981.
(24) 3-Oxohexanoyl-CoA <=> Butanoyl-CoA + Acetyl-CoA. Acetyl-CoA + Butanoyl-CoA <=> CoA + 3-Oxohexanoyl-CoA (R01177, EC 2.3.1.16, 2.3.1.9). Catalysed by acetyl-CoA C-acetyltransferase: Nit79A3_0365; acetyl-CoA acyltransferase: Nit79A3_2980.
(25) Butanoyl-CoA <=> Crotonoyl-CoA. Butanoyl-CoA + FAD <=> FADH2 + Crotonoyl-CoA (R01175, EC 1.3.8.7). Catalysed by acyl-CoA dehydrogenase: Nit79A3_1643.
(26) Crotonoyl-CoA <=> (S)-3-Hydroxybutanoyl-CoA. Reaction R03026.
(27) (S)-3-Hydroxybutanoyl-CoA <=> Acetoacetyl-CoA. (S)-3-Hydroxybutanoyl-CoA + NAD+ <=> Acetoacetyl-CoA + NADH + H+ (R01975, EC 1.1.1.35). Catalysed by 3-hydroxyacyl-CoA dehydrogenase: Nit79A3_2981.
(28) Acetoacetyl-CoA <=> Acetyl-CoA. 2 Acetyl-CoA <=> CoA + Acetoacetyl-CoA (R00238, EC 2.3.1.16, 2.3.1.9). Catalysed by acetyl-CoA C-acetyltransferase: Nit79A3_0365; acetyl-CoA acyltransferase: Nit79A3_2980.

Fatty acid biosynthesis, initiation (module M00082, partly present)
(1) Acetyl-CoA => Malonyl-CoA. ATP + Acetyl-CoA + HCO3- <=> ADP + Orthophosphate + Malonyl-CoA (R00742, EC 6.4.1.2). Catalysed by acetyl-CoA carboxylase, biotin carboxylase subunit: Nit79A3_2735; acetyl-CoA carboxylase carboxyl transferase subunit alpha: Nit79A3_0599; acetyl-CoA carboxylase carboxyl transferase subunit beta: Nit79A3_2468.
(2) Malonyl-CoA => Malonyl-[acyl-carrier protein]. Malonyl-CoA + Acyl-carrier protein <=> CoA + Malonyl-[acyl-carrier protein] (R01626, EC 2.3.1.39). Catalysed by [acyl-carrier-protein] S-malonyltransferase: Nit79A3_3141.
(3) From the substrate of step 1: Acetyl-CoA => Acetyl-[acyl-carrier protein]. Reaction R01624.
(4) Acetyl-[acyl-carrier protein] + Malonyl-[acyl-carrier protein] => Acetoacetyl-[acp]. Reaction R04355 (Nit79A3_3144), as in step 1 of module M00083.
  Alternative to steps 3-4: Acetyl-CoA + Malonyl-[acyl-carrier protein] => Acetoacetyl-[acp]. Acetyl-CoA + Malonyl-[acyl-carrier protein] <=> Acetoacetyl-[acp] + CoA + CO2 (R10707, EC 2.3.1.180). Catalysed by 3-oxoacyl-[acyl-carrier-protein] synthase III: Nit79A3_3140.

Further reactions
  Hexadecanoic acid => Palmitoyl-CoA. ATP + Hexadecanoic acid + CoA <=> AMP + Palmitoyl-CoA + Diphosphate (R01280, EC 6.2.1.3). Catalysed by long-chain-fatty-acid---CoA ligase: Nit79A3_3001.
  Hexadecanoyl-[acp] => 3-Oxostearoyl-[acp]. Hexadecanoyl-[acp] + Malonyl-[acyl-carrier protein] <=> 3-Oxostearoyl-[acp] + Acyl-carrier protein + CO2 (R07762, EC 2.3.1.179). Catalysed by 3-oxoacyl-[acyl-carrier-protein] synthase II: Nit79A3_3144.
  3-Oxostearoyl-[acp] => (3R)-3-Hydroxyoctadecanoyl-[acyl-carrier protein]. 3-Oxostearoyl-[acp] + NADPH + H+ <=> (3R)-3-Hydroxyoctadecanoyl-[acyl-carrier protein] + NADP+ (R07763, EC 1.1.1.100). Catalysed by 3-oxoacyl-[acyl-carrier protein] reductase: Nit79A3_1659, Nit79A3_3142.
  (3R)-3-Hydroxyoctadecanoyl-[acyl-carrier protein] => (2E)-Octadecenoyl-[acp]. (3R)-3-Hydroxyoctadecanoyl-[acyl-carrier protein] <=> (2E)-Octadecenoyl-[acp] + H2O (R07764, EC 2.3.1.-, 4.2.1.-). Catalysed by 3-hydroxyacyl-[acyl-carrier-protein] dehydratase: Nit79A3_3479.
  (2E)-Octadecenoyl-[acp] => Octadecanoyl-[acyl-carrier protein]. (2E)-Octadecenoyl-[acp] + NADH + H+ <=> Octadecanoyl-[acyl-carrier protein] + NAD+ (R07765, EC 1.3.1.9). Catalysed by enoyl-[acyl-carrier protein] reductase I: Nit79A3_0651.
  Links Stearoyl-CoA and Oleoyl-CoA. Stearoyl-CoA + 2 Ferrocytochrome b5 + Oxygen + 2 H+ <=> Oleoyl-CoA + 2 Ferricytochrome b5 + 2 H2O (R02222, EC 1.14.19.1). Catalysed by stearoyl-CoA desaturase (Delta-9 desaturase): Nit79A3_0083, Nit79A3_2618.

Modules complete in this genome
  beta-Oxidation, acyl-CoA synthesis (M00086)
  Fatty acid biosynthesis, elongation (M00083)
